AGORA 1.03 Peptoniphilus indolicus ATCC 29427: Butanoate metabolism
Organism: Peptoniphilus indolicus ATCC 29427
16 reactions and 4 genes.

reaction | equation | compartment | EC | gene rule | PMID
2HYDOGDH: 2-hydroxyglutarate dehydrogenase | 2-Oxoglutarate + H+ + NADH <=> 2-hydroxyglutarate + NAD+ | cytosol | - | - | -
2HYDOGCOAT: (E)-Glutaconate CoA-transferase (2-hydroxyglutarate) | 2-hydroxyglutarate + Acetyl-CoA + H+ <=> 2-hydroxyglutaryl-CoA + acetate | cytosol | - | - | -
2HYDOGCOAD: 2-hydroxyglutaryl-CoA dehydratase | 2-hydroxyglutaryl-CoA => Glutaconoyl-CoA + H2O | cytosol | - | - | -
GLUTACCOADC: Glutaconyl-CoA decarboxylase | Glutaconoyl-CoA [cytosol] + Sodium [cytosol] => crotonoyl-CoA(4-) [cytosol] + CO2 [cytosol] + Sodium [extracellular space] | several | - | - | -
3BTCOAI: Vinylacetyl-CoA delta3-delta2-isomerase | 3-Butenoyl-CoA <=> crotonoyl-CoA(4-) | cytosol | - | g.28898.CDS.1428 | -
ACOAD1i: acyl-CoA dehydrogenase (butanoyl-CoA) | crotonoyl-CoA(4-) + H+ + NADH => Butanoyl-CoA + NAD+ | cytosol | - | - | -
BTCOAACCOAT: Butyryl-CoA:acetate CoA-transferase | acetate + Butanoyl-CoA => Acetyl-CoA + butyrate | cytosol | - | - | -
ACACCTr: Acetyl-CoA:acetoacetyl-CoA transferase, reversible | Acetoacetyl-CoA + acetate <=> acetoacetate + Acetyl-CoA | cytosol | - | g.28898.CDS.478 and unknown gene | -
ACCOAT: acetyl-CoA: 4-hydroxybutanoate CoA transferase | 4-Hydroxybutanoate + Acetyl-CoA <=> 4-Hydroxybutyryl-CoA + acetate | cytosol | - | g.28898.CDS.1253 | -
3HBCD: 3-hydroxybutyryl-CoA dehydratase | 4-Hydroxybutyryl-CoA <=> 3-Butenoyl-CoA + H2O | cytosol | - | g.28898.CDS.1428 | -
GLUTARCOAT: (E)-Glutaconate CoA-transferase (glutarate) | Acetyl-CoA + Glutarate <=> acetate + glutaryl-CoA(5-) | cytosol | - | - | -
GLUTCOADH: Glutaryl-CoA dehydrogenase | FAD + glutaryl-CoA(5-) + H+ => FADH2 + Glutaconoyl-CoA | cytosol | - | - | -
BTCOADH: Conversion of crotonoyl-CoA to butyryl-CoA by Bcd-Etf complex | crotonoyl-CoA(4-) + Oxidized ferredoxin + 2 H+ + 2 NADH <=> Butanoyl-CoA + Reduced ferredoxin + 2 NAD+ | cytosol | - | - | -
FDNADOX_H: Ferredoxin:NAD oxidoreductase, generating a proton motive force | Reduced ferredoxin [cytosol] + NAD+ [cytosol] <=> Oxidized ferredoxin [cytosol] + H+ [extracellular space] + NADH [cytosol] | several | - | - | -
PHPB2i: acetoacetyl-CoA reductase reversible | Acetoacetyl-CoA + H+ + NADPH => (S)-3-hydroxybutanoyl-CoA(4-) + NADP+ | cytosol | - | g.28898.CDS.818 or g.28898.CDS.818 | -
3HBCOAE: (S)-3-Hydroxybutanoyl-coa[c] 3-epimerase | (S)-3-hydroxybutanoyl-CoA(4-) <=> (R)-3-hydroxybutanoyl-CoA(4-) | cytosol | - | - | -